4 hydroxyphenylacetate catabolism in Salmonella enterica subsp. enterica serovar Typhimurium str. LT2
Subsystem of salmonella_fbc (bmoreau/cobrapy), a genome-scale metabolic model of Salmonella enterica subsp. enterica serovar Typhimurium str. LT2. It holds 9 reactions and 8 genes.

1. Flavin NAD P H reductase
   Nicotinamide-adenine-dinucleotide--reduced + Flavin-adenine-dinucleotide-oxidized + H -> Nicotinamide-adenine-dinucleotide + Flavin-adenine-dinucleotide-reduced  (cytoplasm)
   Genes: hpaC

2. 4 hydroxyphenylacetate 3 monooxygenase FADH2, EC 1.14.14.9
   Flavin-adenine-dinucleotide-reduced + O2 + 4-Hydroxyphenylacetate -> Flavin-adenine-dinucleotide-oxidized + H2O + 3-4-Dihydroxyphenylacetate  (cytoplasm)
   Genes: hpaB

3. 3 4 dihydroxyphenylacetate 2 3 dioxygenase, EC 1.13.11.15
   3-4-Dihydroxyphenylacetate + O2 -> 2-Hydroxy-5-carboxymethylmuconate-Semialdehyde + H  (cytoplasm)
   Genes: hpaD

4. 4 carboxy 2 hydroxymuconate 6 semialdehyde dehydrogenase
   Nicotinamide-adenine-dinucleotide + H2O + 2-Hydroxy-5-carboxymethylmuconate-Semialdehyde -> 5-Carboxymethyl-2-hydroxymuconate + Nicotinamide-adenine-dinucleotide--reduced + 2 H  (cytoplasm)
   Genes: hpaE

5. 5 carboxymethyl 2 hydroxymuconate delta isomerase
   5-Carboxymethyl-2-hydroxymuconate -> 5-Carboxy-2-oxohept-3-enedioate  (cytoplasm)
   Genes: hpaF

6. 5 carboxy 2 oxohept 3 enedioate decarboxylation
   5-Carboxy-2-oxohept-3-enedioate + H -> 2-Hydroxyhepta-2-4-dienedioate + CO2  (cytoplasm)
   Genes: hpaG

7. 2hh24dd hydratase
   H2O + 2-Hydroxyhepta-2-4-dienedioate -> 4-Hydroxy-2-ketopimelate  (cytoplasm)
   Genes: hpaH

8. 4h2kpi Lyase, EC 4.1.2.52
   4-Hydroxy-2-ketopimelate -> Pyruvate + Succinic-semialdehyde  (cytoplasm)
   Genes: hpaI

9. 4 hydroxyphenylacetate 3 monooxygenase nadh, EC 1.14.14.9
   4-Hydroxyphenylacetate + H + O2 + Nicotinamide-adenine-dinucleotide--reduced -> Nicotinamide-adenine-dinucleotide + H2O + 3-4-Dihydroxyphenylacetate  (cytoplasm)
   Genes: hpaC or hpaB